657317.3 (emmamglass/PATHGENN): Galactose metabolism
Organism: Agathobacter rectalis M104/1
21 reactions and 26 genes.
The model file names no subsystems; reactions are grouped by the subsystem or pathway that their identifiers have in BiGG, VMH, KEGG or MetaCyc, so a group may be only a fragment of its pathway.
Gene identifiers with a prefix, such as era:ERE_00680, appear to be sequence matches in KEGG and can belong to other species.

- beta-Lactose + H2O <=> beta D-Galactose + ALPHA-D-GLUCOSE in the cytosol. Lactose galactohydrolase (EC 3.2.1.108), encoded by era:ERE_00680 or era:ERE_17840 or era:ERE_31700 or era:ERE_31830 or fmg:HYN48_03960 or lacs:H4075_15315 or era:ERE_31690.
- H2O + Sucrose <=> D-Fructose + ALPHA-D-GLUCOSE in the cytosol. Sucrose Alpha-Glucohydrolase (EC 3.2.1.10, 3.2.1.20, 3.2.1.26), encoded by ere:EUBREC_3678 or era:ERE_24570 or gwc:GWCH70_0704 or cbe:Cbei_0735 or era:ERE_03890 or eav:EH197_20045 or era:ERE_04650 or era:ERE_22040.
- H2O + Stachyose <=> D-Fructose + Manninotriose in the cytosol. Stachyose Fructohydrolase (EC 3.2.1.26), encoded by era:ERE_03890 or eav:EH197_20045 or era:ERE_04650.
- H2O + Melitose <=> D-Fructose + Melibiose in the cytosol. Raffinose Fructohydrolase (EC 3.2.1.26), encoded by era:ERE_03890 or eav:EH197_20045 or era:ERE_04650.
- Melibiose + H2O <=> alpha-D-Galactose + ALPHA-D-GLUCOSE in the cytosol. Melibiose Galactohydrolase (EC 3.2.1.22), encoded by era:ERE_24710.
- Melitose + H2O <=> Sucrose + alpha-D-Galactose in the cytosol. R06070 (EC 3.2.1.-, 3.2.1.22), encoded by era:ERE_24710.
- Stachyose + H2O <=> Melitose + alpha-D-Galactose in the cytosol. R03634 (EC 3.2.1.22), encoded by era:ERE_24710.
- Manninotriose + H2O <=> Galactose + Melibiose in the cytosol. Manninotriose Galactohydrolase (EC 3.2.1.22), encoded by era:ERE_24710.
- ATP + Galactose <=> D-Galactose 1-phosphate + ADP + H+ in the cytosol. ATP:D-galactose 1-phosphotransferase (EC 2.7.1.6), encoded by era:ERE_17820.
- UDP-glucose + D-Galactose 1-phosphate <=> UDP-galactose + Glucose-1-phosphate in the cytosol. UDPglucose:alpha-D-galactose-1-phosphate uridylyltransferase (EC 2.7.7.12), encoded by ert:EUR_23360.
- UDP-galactose <=> UDP-D-galacto-1,4-furanose in the cytosol. UDP-D-galactopyranose furanomutase (EC 5.4.99.9), encoded by era:ERE_08990.
- UDP-glucose <=> UDP-galactose in the cytosol. 4-epimerase (EC 5.1.3.2), encoded by ert:EUR_15920.
- Galactosylglycerol + H2O <=> Glycerol + Galactose in the cytosol. Galactosylglycerol Galactohydrolase (EC 3.2.1.22), encoded by era:ERE_24710.
- Melibiitol + H2O <=> Sorbitol + Galactose in the cytosol. Melibiitol Galactohydrolase (EC 3.2.1.22), encoded by era:ERE_24710.
- Epimelibiose + H2O <=> D-Mannose + Galactose in the cytosol. Epimelibiose Galactohydrolase (EC 3.2.1.22), encoded by era:ERE_24710.
- Galactinol + H2O <=> L-Inositol + Galactose in the cytosol. 3-O-Alpha-D-Galactosyl-1D-Myo-Inositol Galactohydrolase (EC 3.2.1.22), encoded by era:ERE_24710.
- beta-Lactose + Protein N-pros-phosphohistidine <=> Lactose-6-phosphate + Protein histidine in the cytosol. Protein-N(pai)-phosphohistidine:sugar N(pai)-phosphotransferase (EC 2.7.1.69), encoded by cac:CA_C2964 or lfm:LF20184_07480 or cac:CA_C2965.
- D-Tagatose 6-phosphate + ATP <=> D-Tagatose 1,6-biphosphate + ADP + H+ in the cytosol. ATP:D-tagatose-6-phosphate 1-phosphotransferase (EC 2.7.1.11, 2.7.1.144, 2.7.1.56), encoded by era:ERE_05110 or ert:EUR_20890 or era:ERE_06040.
- CTP + D-Tagatose 6-phosphate <=> H+ + CDP + D-Tagatose 1,6-biphosphate in the cytosol. CTP:D-Tagatose 6-phosphate 1-phosphotransferase (EC 2.7.1.11), encoded by ert:EUR_20890.
- ITP + D-Tagatose 6-phosphate <=> H+ + IDP + D-Tagatose 1,6-biphosphate in the cytosol. ITP:D-Tagatose 6-phosphate 1-phosphotransferase (EC 2.7.1.11), encoded by ert:EUR_20890.
- UTP + D-Tagatose 6-phosphate <=> UDP + H+ + D-Tagatose 1,6-biphosphate in the cytosol. UTP:D-Tagatose 6-phosphate 1-phosphotransferase (EC 2.7.1.11), encoded by ert:EUR_20890.

Genes: era:ERE_00680, era:ERE_17840, era:ERE_31700, era:ERE_31830, fmg:HYN48_03960, lacs:H4075_15315, era:ERE_31690, era:ERE_08990, ere:EUBREC_3678, era:ERE_24570, gwc:GWCH70_0704, cbe:Cbei_0735, era:ERE_03890, eav:EH197_20045, era:ERE_04650, era:ERE_22040, ert:EUR_15920, cac:CA_C2964, lfm:LF20184_07480, cac:CA_C2965, era:ERE_17820, ert:EUR_23360, era:ERE_05110, ert:EUR_20890, era:ERE_06040, era:ERE_24710